Glycine, serine and threonine metabolism in Fusobacterium nucleatum subsp. nucleatum
Subsystem of 76856.6 (emmamglass/Bacterial_Pathogens_GENRE_Database), a genome-scale metabolic model of Fusobacterium nucleatum subsp. nucleatum. It holds 18 reactions and 16 genes.
The model file names no subsystems; reactions are grouped by the subsystem or pathway that their identifiers have in BiGG, VMH, KEGG or MetaCyc, so a group may be only a fragment of its pathway.
Gene identifiers with a prefix, such as fnu:FN0553, appear to be sequence matches in KEGG and can belong to other species.

reaction | equation | compartment | EC | gene rule | PMID
D-Serine Ammonia-Lyase | D-Serine → NH3 + Pyruvate | cytosol | 4.3.1.18 | fnu:FN0553 or vsh:BSZ05_20300 | -
Creatine amidinohydrolase | Creatine + H2O → Urea + Sarcosine | cytosol | 3.5.3.3 | cfn:CFAL_02435 | -
SARCOX-RXN | H2O + O2 + Sarcosine → Formaldehyde + H2O2 + Glycine | cytosol | 1.5.3.1 | ctc:CTC_02435 | -
5,10-Methylenetetrahydrofolate:glycine hydroxymethyltransferase | L-Serine + Tetrahydrofolate ⇌ H2O + Glycine + 5-10-Methylenetetrahydrofolate | cytosol | 2.1.2.1 | fnc:HMPREF0946_01282 | -
Rxn0-5234.M.Chlamyexp.L-Allo-Threonine | L-Allothreonine ⇌ Glycine + Acetaldehyde | cytosol | 4.1.2.48, 4.1.2.49, 4.1.2.5 | fnu:FN0810 | -
Threonine Aldolase | L-Threonine ⇌ Glycine + Acetaldehyde | cytosol | 4.1.2.5 | fnu:FN0810 | -
L-O-Phosphoserine phosphohydrolase | phosphoserine + H2O → L-Serine + Phosphate | cytosol | 3.1.3.3 | bwd:CT694_11075 | -
L-Serine Ammonia-Lyase | L-Serine → NH3 + Pyruvate | cytosol | 4.2.1.13, 4.3.1.17, 4.3.1.19 | fnu:FN1411 or fnu:FN1106 | -
Tryptophan Synthase | L-Serine + Indoleglycerol phosphate ⇌ H2O + L-Tryptophan + Glyceraldehyde3-phosphate | cytosol | 4.2.1.20 | fnu:FN0317 | -
Cdp-Diacylglycerol:L-Serine 3-Phosphatidyltransferase | L-Serine + CDP-diacylglycerol ⇌ CMP + H+ + ps_BS | cytosol | 2.7.8.8 | fnu:FN0991 | -
L-serine dehydratase | L-Threonine → 2-Oxobutyrate + NH3 | cytosol | 4.3.1.19 | fnu:FN1411 | -
N2-acetyl-L-2,4-diaminobutanoate amidohydrolase | (2S)-2-acetamido-4-aminobutanoate + H2O ⇌ L-2,4-Diaminobutyrate + Acetate | cytosol | 3.5.1.-, 3.5.1.125 | echi:FKX85_16955 | -
L-2,4-diaminobutyrate acetyltransferase | Acetyl-CoA + L-2,4-Diaminobutyrate → N-gamma-Acetyldiaminobutyrate + CoA + H+ | cytosol | 2.3.1.178 | ahs:AHALO_1552 | -
Phosphoglycerate Dehydrogenase | NAD + 3-Phosphoglycerate ⇌ 3-Phosphonooxypyruvate + NADH + H+ | cytosol | 1.1.1.95 | fnu:FN0965 | -
Aspartate-Semialdehyde Dehydrogenase | 4-Phospho-L-aspartate + NADPH + H+ ⇌ L-Aspartate4-semialdehyde + NADP + Phosphate | cytosol | 1.2.1.11 | kci:CKCE_0405 | -
ATP:L-homoserine O-phosphotransferase | ATP + L-Homoserine → O-Phospho-L-homoserine + ADP + H+ | cytosol | 2.7.1.39 | fnu:FN0922 | -
(R)-1-Aminopropan-2-ol:NAD+ oxidoreductase | 1-Aminopropan-2-ol + NAD ⇌ NADH + H+ + Aminoacetone | cytosol | 1.1.1.75 | - | -
Aminoacetone:oxygen oxidoreductase(deaminating)(flavin-containing) | Aminoacetone + H2O + O2 → NH3 + H2O2 + 2-Oxopropanal | cytosol | 1.4.3.21, 1.4.3.4 | - | -